AGORA2 Staphylococcus aureus M0529: Ubiquinone and other terpenoid-quinone biosynthesis
Organism: Staphylococcus aureus M0529
24 reactions and 12 genes.

- 4-hydroxybenzoate + all-trans-Octaprenyl diphosphate => 3-Octaprenyl-4-hydroxybenzoate + Diphosphate in the cytosol. Hydroxybenzoate octaprenyltransferase (EC 2.5.1.39), no gene assigned.
- 3-Octaprenyl-4-hydroxybenzoate + H+ => 2-Octaprenylphenol + CO2 in the cytosol. Octaprenyl-hydroxybenzoate decarboxylase (EC 4.1.1.-), no gene assigned.
- 2-Octaprenylphenol + 2 ATP + 3 H2O + NAD+ => 2-Octaprenyl-6-hydroxyphenol + 2 ADP + 3 H+ + NADH + 2 phosphate in the cytosol. 2-Octaprenylphenol hydroxylase (anaerobic), no gene assigned.
- 2-Octaprenyl-6-hydroxyphenol + S-Adenosyl-L-methionine => 2-Octaprenyl-6-methoxyphenol + S-Adenosyl-L-homocysteine + H+ in the cytosol. 2-octaprenyl-6-hydroxyphenol methylase (EC 2.1.1.222, 2.1.1.64), no gene assigned.
- 2-Octaprenyl-6-methoxyphenol + 2 ATP + 3 H2O + NAD+ => 2-Octaprenyl-6-methoxy-1,4-benzoquinol + 2 ADP + 3 H+ + NADH + 2 phosphate in the cytosol. 2-octaprenyl-6-methoxyphenol hydroxylase (anaerobic) (EC 1.14.13.-), no gene assigned.
- 2-Octaprenyl-6-methoxy-1,4-benzoquinol + S-Adenosyl-L-methionine => 2-Octaprenyl-3-methyl-6-methoxy- 1,4-benzoquinol + S-Adenosyl-L-homocysteine + H+ in the cytosol. 2-Octaprenyl-6-methoxy-benzoquinol methylase (EC 2.1.1.201), no gene assigned.
- 2-Octaprenyl-3-methyl-6-methoxy- 1,4-benzoquinol + 2 ATP + 3 H2O + NAD+ => 2-Octaprenyl-3-methyl-5-hydroxy-6-methoxy-1,4-benzoquinol + 2 ADP + 3 H+ + NADH + 2 phosphate in the cytosol. 2-Octaprenyl-3-methyl-6-methoxy-1,4-benzoquinol hydroxylase (anaerobic) (EC 1.14.13.-), no gene assigned.
- 2-Octaprenyl-3-methyl-5-hydroxy-6-methoxy-1,4-benzoquinol + S-Adenosyl-L-methionine => S-Adenosyl-L-homocysteine + H+ + Ubiquinol-8 in the cytosol. 3-Dimethylubiquinonol 3-methyltransferase (EC 2.1.1.64), no gene assigned.
- S-Adenosyl-L-homocysteine + Menaquinol 7 + NADP+ => 2-Demethylmenaquinone 7 + S-Adenosyl-L-methionine + NADPH in the cytosol. S-adenosylmethione,2-demthylmenaquinone methyltransferase (menaquinone 7), no gene assigned.
- 2-Demethylmenaquinone 7 + CO2 + NADH + Diphosphate => 1,4-Dihydroxy-2-naphthoate + all-trans-Heptaprenyl diphosphate + NAD+ in the cytosol. 1,4-dihydroxy-2-naphthoate polyprenyltransferase (EC 2.5.1.74), no gene assigned.
- 1,4-Dihydroxy-2-naphthoate + all-trans-Octaprenyl diphosphate => 2-Demethylmenaquinone 8 + CO2 + H+ + Diphosphate in the cytosol. 1,4-dihydroxy-2-naphthoate octaprenyltransferase, encoded by 1158462.3.1691.peg.
- 2-Demethylmenaquinone 8 + S-Adenosyl-L-methionine <=> S-Adenosyl-L-homocysteine + H+ + Menaquinone 8 in the cytosol. S-adenosylmethione:2-demthylmenaquinone methyltransferase (menaquinone 8), encoded by 1158462.3.969.peg or 1158462.3.2134.peg.
- 1,4-Dihydroxy-2-naphthoate + H+ + all-trans-Octaprenyl diphosphate => 2-Demethylmenaquinol 8 + CO2 + Diphosphate in the cytosol. 1,4-dihydroxy-2-naphthoate octaprenyltransferase (EC 2.5.1.74), no gene assigned.
- 2-Demethylmenaquinol 8 + S-Adenosyl-L-methionine => S-Adenosyl-L-homocysteine + H+ + Menaquinol 8 in the cytosol. S-adenosylmethione:2-demthylmenaquinole methyltransferase (menaquinone 8) (EC 2.1.1.163), no gene assigned.
- 2-Oxoglutarate + H+ + Isochorismate <=> 2-Succinyl-6-hydroxy-2,4-cyclohexadiene-1-carboxylate + CO2 + Pyruvate in the cytosol. 2 succinyl 6 hydroxy 2 4 cyclohexadiene 1 carboxylate synthase (EC 4.2.99.20, 2.2.1.9), no gene assigned.
- 2-Succinyl-6-hydroxy-2,4-cyclohexadiene-1-carboxylate => H2O + o-Succinylbenzoate in the cytosol. O-succinylbenzoate-CoA synthase (EC 4.2.1.-), encoded by 1158462.3.2516.peg.
- ATP + CoA + o-Succinylbenzoate => AMP + Diphosphate + O-Succinylbenzoyl-CoA in the cytosol. o-succinylbenzoate-CoA ligase (EC 6.2.1.26), encoded by 1158462.3.2517.peg.
- H+ + O-Succinylbenzoyl-CoA => 1,4-Dihydroxy-2-naphthoyl-CoA + H2O in the cytosol. 1,4-dihydroxy-2-naphthoyl-CoA synthase, encoded by U5E_RS12605.
- 1,4-Dihydroxy-2-naphthoyl-CoA + H2O => CoA + 1,4-Dihydroxy-2-naphthoate + H+ in the cytosol. 1,4-dihydroxy-2-naphthoyl-CoA hydrolase, encoded by 1158462.3.1596.peg.
- O-Succinylbenzoyl-CoA => CoA + 1,4-Dihydroxy-2-naphthoate in the cytosol. naphthoate synthase (EC 4.1.3.36), encoded by 1158462.3.1695.peg.
- 4-hydroxybenzoate + Pyruvate <=> chorismate in the cytosol. 4-hydroxybenzoate:pyruvate ligase, reversible, no gene assigned.
- chorismate <=> Isochorismate in the cytosol. isochorismate synthase (EC 5.4.99.6), encoded by 1158462.3.1692.peg.
- 2-Oxoglutarate + H+ + Isochorismate => 2-Succinyl-5-enolpyruvyl-6-hydroxy-3-cyclohexene-1-carboxylate + CO2 in the cytosol. 2-succinyl-5-enolpyruvyl-6-hydroxy-3-cyclohexene-1-carboxylic-acid synthase (EC 2.2.1.9), encoded by 1158462.3.1693.peg.
- 2-Succinyl-5-enolpyruvyl-6-hydroxy-3-cyclohexene-1-carboxylate => 2-Succinyl-6-hydroxy-2,4-cyclohexadiene-1-carboxylate + Pyruvate in the cytosol. 2-succinyl-6-hydroxy-2,4-cyclohexadiene-1-carboxylate synthase (EC 4.2.99.20), encoded by 1158462.3.1694.peg or 1158462.3.1997.peg.

Genes: 1158462.3.969.peg, 1158462.3.2134.peg, 1158462.3.1691.peg, U5E_RS12605, 1158462.3.1692.peg, 1158462.3.1596.peg, 1158462.3.1695.peg, 1158462.3.1693.peg, 1158462.3.1694.peg, 1158462.3.1997.peg, 1158462.3.2517.peg, 1158462.3.2516.peg